189518.3 (emmamglass/PATHGENN): Amino sugar and nucleotide sugar metabolism
Organism: Leptospira interrogans serovar Lai str. 56601
19 reactions and 28 genes.
The model file names no subsystems; reactions are grouped by the subsystem or pathway that their identifiers have in BiGG, VMH, KEGG or MetaCyc, so a group may be only a fragment of its pathway.
Gene identifiers with a prefix, such as plut:EI981_14185, appear to be sequence matches in KEGG and can belong to other species.

1. Glucosamine-1-Phosphate N-Acetyltransferase (rxn30020_c), EC 2.3.1.157
   Acetyl-CoA + D-Glucosamine1-phosphate => CoA + H+ + N-Acetyl-D-glucosamine1-phosphate  (cytosol)
   Genes: plut:EI981_14185

2. Udp-N-Acetylglucosamine Diphosphorylase (rxn30068_c), EC 2.7.7.23
   UTP + N-Acetyl-D-glucosamine1-phosphate <=> UDP-N-acetylglucosamine + PPi  (cytosol)
   Genes: plut:EI981_14185 or lil:LA_3823

3. UDP-N-acetyl-D-glucosamine 2-epimerase (rxn00297_c), EC 5.1.3.14
   UDP-N-acetylglucosamine <=> UDP-N-acetyl-D-mannosamine  (cytosol)
   Genes: vvm:VVMO6_02768 or gka:GK3126

4. Phosphoenolpyruvate:Udp-N-Acetyl-D-Glucosamine 1-Carboxyvinyl-Transferase (rxn00461_c), EC 2.5.1.7
   UDP-N-acetylglucosamine + Phosphoenolpyruvate => UDP-N-acetylglucosamine enolpyruvate + Phosphate  (cytosol)
   Genes: lil:LA_4079 or mpli:E1742_16830

5. UDP-N-acetylmuramate:NADP+ oxidoreductase (rxn02285_c), EC 1.1.1.158, 1.3.1.98
   NADP + UDP-MurNAc <=> NADPH + H+ + UDP-N-acetylglucosamine enolpyruvate  (cytosol)
   Genes: lil:LA_3930

6. UDP-N-acetylmuramate:NADP+ oxidoreductase (rxn02284_c), EC 1.1.1.158, 1.3.1.98
   UDP-MurNAc + NAD <=> NADH + H+ + UDP-N-acetylglucosamine enolpyruvate  (cytosol)
   Genes: lil:LA_3930

7. Udp-N-Acetylglucosamine Hydro-Lyase (Inverting; Udp-2-Acetamido-2,6-Dideoxy-Beta-L-Arabino-Hexos-4-Ulose-Forming) (rxn16543_c), EC 4.2.1.115
   UDP-N-acetylglucosamine => UDP-2-acetamido-2,6-dideoxy-beta-L-arabino-4-hexulose + H2O  (cytosol)
   Genes: mib:UY43_C0001G0711 or lil:LA_1643

8. Udp-4-Amino-4,6-Dideoxy-N-Acetyl-Beta-L-Altrosamine:2-Oxoglutarate Aminotransferase (rxn16666_c), EC 2.6.1.92
   UDP-2-acetamido-4-amino-2,4,6-trideoxy-beta-L-altrose + 2-Oxoglutarate <=> UDP-2-acetamido-2,6-dideoxy-beta-L-arabino-4-hexulose + L-Glutamate  (cytosol)
   Genes: clt:CM240_1652

9. rxn07474 (rxn07474_c), EC 2.6.1.87, 2.6.1.92
   UDP-L-Ara4O + L-Glutamate <=> UDP-L-Ara4N + 2-Oxoglutarate  (cytosol)
   Genes: arg:QT11_C0001G0506 or hpak:JT17_03390 or tig:THII_3121 or naf:GQ61_04745

10. CDP-4-dehydro-3,6-dideoxy-D-glucose:NAD+ 3-oxydoreductase (rxn02432_c), EC 1.17.1.1
   CDP-4-dehydro-3,6-dideoxy-D-glucose + H2O + NAD <=> CDP-4-dehydro-6-deoxy-D-glucose + NADH + H+  (cytosol)
   Genes: sdl:Sdel_1788 or ccup:BKK81_31325

11. CDP-4-dehydro-3,6-dideoxy-D-glucose:NADP+ 3-oxydoreductase (rxn02433_c), EC 1.17.1.1
   H2O + NADP + CDP-4-dehydro-3,6-dideoxy-D-glucose <=> NADPH + H+ + CDP-4-dehydro-6-deoxy-D-glucose  (cytosol)
   Genes: sdl:Sdel_1788 or ccup:BKK81_31325

12. CDPglucose 4,6-hydro-lyase (rxn01750_c), EC 4.2.1.45
   CDP-glucose => CDP-4-dehydro-6-deoxy-D-glucose + H2O  (cytosol)
   Genes: lil:LA_1632

13. phosphoenolpyruvate:N-acetyl-D-mannosamine C-(1-carboxyvinyl)transferase (phosphate-hydrolysing, 2-carboxy-2-oxoethyl-forming) (rxn15255_c), EC 2.5.1.56
   N-Acetyl-D-mannosamine + H2O + Phosphoenolpyruvate => 5-acetamido-3,5-dideoxy-D-glycero-beta-D-galacto-non-2-ulopyranosonate + Phosphate  (cytosol)
   Genes: ecm:EcSMS35_3232 or smur:BWP33_01885

14. CTP:N-acetylneuraminate cytidylyltransferase (rxn15146_c), EC 2.7.7.43
   5-acetamido-3,5-dideoxy-D-glycero-beta-D-galacto-non-2-ulopyranosonate + CTP => CMP-N-acetylneuraminate + PPi + H+  (cytosol)
   Genes: lil:LA_1615 or adp:NCTC12871_01317

15. Phosphoenolpyruvate:N-Acetyl-D-Mannosamine-6-Phosphate C-(1-Carboxyvinyl)Transferase (Phosphate-Hydrolysing, 2-Carboxy-2-Oxoethyl-Forming) (rxn03064_c), EC 2.5.1.56, 2.5.1.57
   N-Acetylmannosamine 6-phosphate + H2O + Phosphoenolpyruvate => N-Acetylneuraminate 9-phosphate + Phosphate  (cytosol)
   Genes: ecm:EcSMS35_3232 or bgw:VE98_C0001G0439 or smur:BWP33_01885

16. chitobiose N-acetylglucosaminohydrolase (rxn15005_c), EC 3.2.1.52
   Chitobiose + H2O <=> 2 N-Acetyl-beta-D-glucosamine  (cytosol)
   Genes: lil:LA_2561 or fbe:FF125_09250 or hhd:HBHAL_2473 or pgo:FSB84_05040

17. Ctp:N-Glycoloylneuraminate Cytidylyltransferase (rxn02943_c), EC 2.7.7.43
   NeuNGc + CTP => CMP-NeuNGc + PPi + H+  (cytosol)
   Genes: lil:LA_1615 or adp:NCTC12871_01317

18. Udp-4-Deoxy-4-Formamido-L-Arabinose:Undecaprenyl-Phosphate 4-Deoxy-4-Formamido-L-Arabinosyltransferase (rxn07476_c), EC 2.4.2.-, 2.7.8.30
   UDP-L-Ara4FN + H+ + Undecaprenylphosphate <=> Undecaprenyl phosphate alpha-L-Ara4FN + UDP  (cytosol)
   Genes: lil:LA_1603

19. acetyl-CoA:UDP-4-amino-4,6-dideoxy-N-acetyl-beta-L-altrosamine 4-N-acetyltransferase (rxn16683_c), EC 2.3.1.-, 2.3.1.202
   Acetyl-CoA + UDP-2-acetamido-4-amino-2,4,6-trideoxy-beta-L-altrose => UDP-2,4-bis(acetamido)-2,4,6-trideoxy-beta-L-altropyranose + CoA + H+  (cytosol)
   Genes: abaw:D5400_05875

Genes: plut:EI981_14185, lil:LA_3823, sdl:Sdel_1788, ccup:BKK81_31325, lil:LA_1632, arg:QT11_C0001G0506, hpak:JT17_03390, tig:THII_3121, naf:GQ61_04745, clt:CM240_1652, vvm:VVMO6_02768, gka:GK3126, ecm:EcSMS35_3232, smur:BWP33_01885, bgw:VE98_C0001G0439, lil:LA_2561, fbe:FF125_09250, hhd:HBHAL_2473, pgo:FSB84_05040, lil:LA_4079, mpli:E1742_16830, lil:LA_1615, adp:NCTC12871_01317, mib:UY43_C0001G0711, lil:LA_1643, lil:LA_1603, abaw:D5400_05875, lil:LA_3930